1349.244 (emmamglass/PATHGENN): Glycolysis / Gluconeogenesis
Organism: Streptococcus uberis
26 reactions and 54 genes.
The model file names no subsystems; reactions are grouped by the subsystem or pathway that their identifiers have in BiGG, VMH, KEGG or MetaCyc, so a group may be only a fragment of its pathway.
Gene identifiers with a prefix, such as upv:EJN92_03410, appear to be sequence matches in KEGG and can belong to other species.

1. ATP:alpha-D-glucose 6-phosphotransferase, EC 2.7.1.1, 2.7.1.2
   ATP + ALPHA-D-GLUCOSE ⇌ ADP + H+ + 6-O-phosphonato-alpha-D-glucopyranose  (cytosol)
   Genes: upv:EJN92_03410 or sub:SUB1298 or dug:HH213_05175 or myl:C3E77_01360 or bce:BC0441 or rgu:A4W93_04245

2. RXN-6182, EC 5.3.1.9
   6-O-phosphonato-alpha-D-glucopyranose ⇌ 6-O-phosphonato-beta-D-fructofuranose  (cytosol)
   Genes: ers:K210_07615 or sub:SUB1706

3. 6-phosphofructokinase, EC 2.7.1.11
   ATP + 6-O-phosphonato-beta-D-fructofuranose ⇌ ADP + H+ + 1,6-di-O-phosphonato-beta-D-fructofuranose  (cytosol)
   Genes: sub:SUB1001

4. 1,6-Diphosphofructose aldolase, EC 4.1.2.13
   1,6-di-O-phosphonato-beta-D-fructofuranose ⇌ Glycerone-phosphate + Glyceraldehyde3-phosphate  (cytosol)
   Genes: sub:SUB0330 or siz:SI82_01175 or srat:FY406_07380

5. Triosephosphate Isomerase, EC 5.3.1.1
   Glyceraldehyde3-phosphate ⇌ Glycerone-phosphate  (cytosol)
   Genes: sda:GGS_0296 or sub:SUB0605

6. D-glyceraldehyde 3-phosphate:NADP+ oxidoreductase, EC 1.2.1.9
   H2O + NADP + Glyceraldehyde3-phosphate ⇌ NADPH + 2 H+ + 3-Phosphoglycerate  (cytosol)
   Genes: sub:SUB1220

7. 2-Phospho-D-glycerate 2,3-phosphomutase, EC 5.4.2.1, 5.4.2.11, 5.4.2.12
   3-Phosphoglycerate ⇌ 2-Phospho-D-glycerate  (cytosol)
   Genes: seqi:A6J79_07920 or sub:SUB1263 or strs:SSAL8618_05235

8. 14-3-2-protein, EC 4.2.1.11
   2-Phospho-D-glycerate ⇌ H2O + Phosphoenolpyruvate  (cytosol)
   Genes: sub:SUB0655

9. ATP:oxaloacetate carboxy-lyase (transphosphorylating), EC 4.1.1.49
   Oxaloacetate + ATP ⇌ Phosphoenolpyruvate + ADP + CO2  (cytosol)
   Genes: sub:SUB1583

10. ATP:pyruvate 2-O-phosphotransferase, EC 2.7.1.40
   ADP + Phosphoenolpyruvate + H+ ⇌ ATP + Pyruvate  (cytosol)
   Genes: pom:MED152_08180 or sub:SUB1000 or abi:Aboo_0946

11. pyruvate dehydrogenase E1 component alpha subunit, EC 1.2.4.1, 2.2.1.6, 4.1.1.1
   TPP + Pyruvate + H+ → 2-Hydroxyethyl-ThPP + CO2  (cytosol)
   Genes: sub:SUB1102 or sub:SUB1103 or sub:SUB1113

12. 2-(alpha-Hydroxyethyl)thiamine diphosphate:lipoamide, EC 1.2.4.1
   Lipoamide + 2-Hydroxyethyl-ThPP ⇌ TPP + S-Acetyldihydrolipoamide  (cytosol)
   Genes: sub:SUB1102 or sub:SUB1103

13. DIHYDLIPACETRANS-RXN, EC 2.3.1.12
   Dihydrolipoamide + Acetyl-CoA ⇌ S-Acetyldihydrolipoamide + CoA  (cytosol)
   Genes: nou:Natoc_0874 or sub:SUB1101

14. (S)-Lactate:NAD+ oxidoreductase, EC 1.1.1.27
   NAD + L-Lactate ⇌ NADH + Pyruvate + H+  (cytosol)
   Genes: sub:SUB0879

15. 3-PGK, EC 2.7.2.3
   ATP + 3-Phosphoglycerate ⇌ 1,3-Bisphospho-D-glycerate + ADP  (cytosol)
   Genes: sub:SUB1629 or dsd:GD606_04755

16. 3-phosphoglyceraldehyde dehydrogenase, EC 1.2.1.12, 1.2.1.59
   NAD + Phosphate + Glyceraldehyde3-phosphate ⇌ NADH + H+ + 1,3-Bisphospho-D-glycerate  (cytosol)
   Genes: sub:SUB1630

17. D-fructose 1,6-diphosphatase, EC 3.1.3.11
   H2O + 1,6-di-O-phosphonato-beta-D-fructofuranose ⇌ Phosphate + 6-O-phosphonato-beta-D-fructofuranose  (cytosol)
   Genes: sub:SUB0619

18. Salicin 6-phosphate glucohydrolase, EC 3.2.1.86
   Salicin-6P + H2O ⇌ Saligenin + beta-D-Glucose 6-phosphate  (cytosol)
   Genes: sub:SUB1579 or sub:SUB0198 or sub:SUB0841 or sub:SUB0200 or sub:SUB0309 or sub:SUB0837 or sub:SUB0834 or stk:STP_0705 or sub:SUB1539 or sub:SUB0864 or sub:SUB0806 or sub:SUB0905 or sof:NCTC11214_02786

19. Glucokinase, EC 2.7.1.1, 2.7.1.2
   beta-D-Glucose + ATP ⇌ beta-D-Glucose 6-phosphate + ADP + H+  (cytosol)
   Genes: upv:EJN92_03410 or sub:SUB1298 or dug:HH213_05175 or myl:C3E77_01360 or bce:BC0441 or rgu:A4W93_04245

20. Glucose-6-Phosphate Isomerase, EC 5.1.3.15, 5.3.1.9
   D-glucose-6-phosphate ⇌ beta-D-Glucose 6-phosphate  (cytosol)
   Genes: ers:K210_07615 or sub:SUB1706

21. Glucose-6-Phosphate Isomerase, EC 5.3.1.9
   beta-D-Glucose 6-phosphate ⇌ D-fructose-6-phosphate  (cytosol)
   Genes: ers:K210_07615 or sub:SUB1706

22. Arbutin 6-phosphate glucohydrolase, EC 3.2.1.86
   Arbutin-6P + H2O ⇌ Quinol + beta-D-Glucose 6-phosphate  (cytosol)
   Genes: sub:SUB1579 or sub:SUB0198 or sub:SUB0841 or sub:SUB0200 or sub:SUB0309 or sub:SUB0837 or sub:SUB0834 or stk:STP_0705 or sub:SUB1539 or sub:SUB0864 or sub:SUB0806 or sub:SUB0905 or sof:NCTC11214_02786

23. ALCOHOL-DEHYDROG-RXN, EC 1.1.1.1, 1.1.1.71
   Ethanol + NAD ⇌ Acetaldehyde + NADH + H+  (cytosol)
   Genes: sub:SUB0101 or sub:SUB1076 or sub:SUB0063

24. Phosphoglucomutase, EC 5.4.2.2, 5.4.2.5
   Glucose-1-phosphate ⇌ D-glucose-6-phosphate  (cytosol)
   Genes: salx:SALLE_v1c03860 or sub:SUB0946

25. Enzyme N6-(Dihydrolipoyl)Lysine:Nad+ Oxidoreductase; Dihydrolipoyl Dehydrogenase, EC 1.8.1.4
   Dihydrolipoamide-E + NAD ⇌ Enzyme N6-(lipoyl)lysine + NADH + H+  (cytosol)
   Genes: sub:SUB1100

26. Aldose 1-epimerase, EC 5.1.3.3
   D-Glucose ⇌ beta-D-Glucose  (cytosol)
   Genes: bvo:Pan97_34940 or ssv:SSU98_0443

Genes: upv:EJN92_03410, sub:SUB1298, dug:HH213_05175, myl:C3E77_01360, bce:BC0441, rgu:A4W93_04245, ers:K210_07615, sub:SUB1706, nou:Natoc_0874, sub:SUB1101, seqi:A6J79_07920, sub:SUB1263, strs:SSAL8618_05235, sub:SUB1579, sub:SUB0198, sub:SUB0841, sub:SUB0200, sub:SUB0309, sub:SUB0837, sub:SUB0834, stk:STP_0705, sub:SUB1539, sub:SUB0864, sub:SUB0806, sub:SUB0905, sof:NCTC11214_02786, sub:SUB1102, sub:SUB1103, sub:SUB1113, sub:SUB1583, sub:SUB0330, siz:SI82_01175, srat:FY406_07380, sub:SUB0101, sub:SUB1076, sub:SUB0063, sub:SUB0655, sda:GGS_0296, sub:SUB0605, salx:SALLE_v1c03860, sub:SUB0946, sub:SUB1629, dsd:GD606_04755, sub:SUB1220, pom:MED152_08180, sub:SUB1000, abi:Aboo_0946, sub:SUB1100, sub:SUB1001, sub:SUB1630, bvo:Pan97_34940, ssv:SSU98_0443, sub:SUB0879, sub:SUB0619